Glycolysis / Gluconeogenesis in an organism or community that the file does not name
Subsystem of SRR9205810.asm1 (Gibbons-Lab/2021_microbiome_course_data), a genome-scale metabolic model of an organism or community that the file does not name. It holds 29 reactions and 37 genes.
The model file names no subsystems; reactions are grouped by the subsystem or pathway that their identifiers have in BiGG, VMH, KEGG or MetaCyc, so a group may be only a fragment of its pathway.

reaction | equation | compartment | EC | gene rule | PMID
ALCD2y: Alcohol dehydrogenase (ethanol, NADP) | Ethanol + NADP+ ⇌ Acetaldehyde + H+ + NADPH | cytosol | 1.1.1.1, 1.1.1.184, 1.1.1.2, 1.1.1.21, 1.1.1.71 | k141_2_54 | -
ENO: Enolase | D-Glycerate 2-phosphate ⇌ H2O + Phosphoenolpyruvate | cytosol | 4.2.1.11 | k141_46_39 | -
PYK: Pyruvate kinase | ADP + H+ + Phosphoenolpyruvate → ATP + Pyruvate | cytosol | 2.7.1.40 | k141_13_57 or k141_13_98 or k141_28_54 | -
LDH_L: L-lactate dehydrogenase | L-Lactate + NAD+ ⇌ H+ + NADH + Pyruvate | cytosol | 1.1.1.27 | k141_46_60 | -
PDH: Pyruvate dehydrogenase | CoA + NAD+ + Pyruvate → Acetyl-CoA + CO2 + NADH | cytosol | 1.2.1.51, 1.2.4.1, 1.8.1.4, 2.3.1.12 | k141_32_1 or k141_41_171 | -
POR_syn: Pyruvate-ferredoxin oxidoreductase | CoA + 2 Oxidized ferredoxin + Pyruvate → Acetyl-CoA + CO2 + 2 Reduced ferredoxin + H+ | cytosol | 1.2.7.1, 1.2.7.11 | k141_13_127 or (k141_13_127 and k141_41_153 and k141_41_154 and k141_41_155) | -
PPS: Phosphoenolpyruvate synthase | ATP + H2O + Pyruvate → AMP + 2 H+ + Phosphoenolpyruvate + Phosphate | cytosol | 2.7.9.2 | k141_47_62 | -
G1PP: Glucose-1-phosphatase | D-Glucose 1-phosphate + H2O → D-Glucose + Phosphate | cytosol | 3.1.3.10 | k141_29_20 | -
GALM1: Aldose 1-epimerase (glucose) | D-Glucose (glc__bD_c) ⇌ D-Glucose (glc__D_c) | cytosol | - | k141_36_22 | -
HEX1: Hexokinase (D-glucose:ATP) | ATP + D-Glucose → ADP + D-Glucose 6-phosphate + H+ | cytosol | 2.7.1.1, 2.7.1.2 | k141_51_38 or k141_56_63 | -
G6PP: Glucose-6-phosphate phosphatase | D-Glucose 6-phosphate + H2O → D-Glucose + Phosphate | cytosol | 3.1.3.58, 3.1.3.9 | k141_29_20 | -
PGI: Glucose-6-phosphate isomerase | D-Glucose 6-phosphate ⇌ D-Fructose 6-phosphate | cytosol | 5.3.1.9 | k141_2_188 | -
F6PA: Fructose 6-phosphate aldolase | D-Fructose 6-phosphate ⇌ Dihydroxyacetone + Glyceraldehyde 3-phosphate | cytosol | 4.1.2 | k141_34_1 | -
FBA: Fructose-bisphosphate aldolase | D-Fructose 1,6-bisphosphate ⇌ Dihydroxyacetone phosphate + Glyceraldehyde 3-phosphate | cytosol | 4.1.2.13 | k141_41_117 or k141_51_213 | -
TPI: Triose-phosphate isomerase | Dihydroxyacetone phosphate ⇌ Glyceraldehyde 3-phosphate | cytosol | 5.3.1.1 | k141_42_112 or k141_61_207 | -
GAPD: Glyceraldehyde-3-phosphate dehydrogenase | Glyceraldehyde 3-phosphate + NAD+ + Phosphate ⇌ 3-Phospho-D-glyceroyl phosphate + H+ + NADH | cytosol | 1.2.1.12, 1.2.1.59 | k141_75_65 | -
PGK: Phosphoglycerate kinase | 3-Phospho-D-glycerate + ATP ⇌ 3-Phospho-D-glyceroyl phosphate + ADP | cytosol | 2.7.2.3 | k141_42_112 | -
G6PI3: Glucose 6 phosphate isomerase | Beta D glucose 6 phosphate ⇌ D-Fructose 6-phosphate | cytosol | 5.3.1.9 | k141_2_188 | -
PFK: Phosphofructokinase | ATP + D-Fructose 6-phosphate → ADP + D-Fructose 1,6-bisphosphate + H+ | cytosol | 2.7.1.11 | k141_2_85 or k141_67_125 or (k141_2_85 and k141_67_125) | -
FBP: Fructose-bisphosphatase | D-Fructose 1,6-bisphosphate + H2O → D-Fructose 6-phosphate + Phosphate | cytosol | 3.1.3.11 | k141_13_34 | -
PGI1c: Glucose-6-phosphateisomerase,glycosome | Alpha-D-glucose 6 phosphate ⇌ D-Fructose 6-phosphate | cytosol | - | k141_2_188 | -
PFK_ppi: Phosphofructokinase (ppi-dependent | D-Fructose 1,6-bisphosphate + H+ + Phosphate → D-Fructose 6-phosphate + Diphosphate | cytosol | 2.7.1.90 | k141_67_125 | -
G1PPpp: Glucose-1-phosphatase | D-Glucose 1-phosphate + H2O → D-Glucose + Phosphate | periplasm | 3.1.3.10 | k141_64_4 | -
GCCc: Glycine-cleavage complex | Dihydrolipolprotein H2S2X + NAD+ → H+ + Lipoylprotein S2X + NADH | cytosol | 1.8.1.4 | k141_32_1 or k141_41_171 or (k141_32_1 and k141_41_171) or (k141_41_171 and k141_46_61 and k141_51_262) | -
PEPCK_re: Phosphoenolpyruvate carboxykinase (GTP) | GTP + Oxaloacetate → CO2 + GDP + Phosphoenolpyruvate | cytosol | 4.1.1.32 | k141_51_74 | -
PGCM: Phosphoglucomutase | D-Glucose 1-phosphate ⇌ Alpha-D-glucose 6 phosphate | cytosol | 5.4.2.2, 5.4.2.5 | k141_41_187 | -
PGM: Phosphoglycerate mutase | D-Glycerate 2-phosphate ⇌ 3-Phospho-D-glycerate | cytosol | 5.4.2.1, 5.4.2.11, 5.4.2.12 | k141_29_61 or k141_41_115 | -
GLBRAN2: 1,4-alpha-glucan branching enzyme (glycogen -> bglycogen) | Glycogen C6H10O5 → Branching glycogen | cytosol | 2.4.1.18 | k141_30_12 or k141_67_23 | -
GLDBRAN2: Glycogen debranching enzyme (bglycogen -> glycogen) | Branching glycogen → Glycogen C6H10O5 | cytosol | 2.4.1.18 | k141_61_235 | -

Genes: k141_2_54, k141_46_39, k141_34_1, k141_41_117, k141_51_213, k141_13_34, k141_29_20, k141_64_4, k141_2_188, k141_36_22, k141_75_65, k141_32_1, k141_41_171, k141_46_61, k141_51_262, k141_30_12, k141_67_23, k141_61_235, k141_51_38, k141_56_63, k141_46_60, k141_51_74, k141_2_85, k141_67_125, k141_41_187, k141_42_112, k141_29_61, k141_41_115, k141_13_127, k141_41_153, k141_41_154, k141_41_155, k141_47_62, k141_13_57, k141_13_98, k141_28_54, k141_61_207